starch degradation V in an organism or community that the file does not name
Subsystem of filtered-Reactions.tbl (DriesClose/Validation-PaRMMoSaHN), a genome-scale metabolic model of an organism or community that the file does not name. It holds 12 reactions and 7 genes.

1. D-Ribose 1,5-phosphomutase (rxn00778_c0), EC 5.4.2.7, 2.7.5.6
   Ribose 1-phosphate <-> ribose-5-phosphate  (cytosol)
   Genes: HFBJIN_01245 or HFBJIN_16230

2. alpha-D-Hexose 1-phosphate 1,6-phosphomutase (rxn02379_c0), EC 5.4.2.2, 2.7.5.1
   alpha-D-Hexose 1-phosphate <-> alpha-D-Hexose 6-phosphate  (cytosol)
   Genes: HFBJIN_01245

3. 1,4-alpha-D-Glucan:orthophosphate alpha-D-glucosyltransferase (rxn06096_c0), EC 2.4.1.1
   Phosphate + Starch -> Glucose-1-phosphate + Amylose  (cytosol)
   Genes: HFBJIN_01435 or HFBJIN_05040 or HFBJIN_25100

4. alpha-D-Glucose 1-phosphate 1,6-phosphomutase (rxn00704_c0), EC 5.4.2.2, 2.7.5.1
   Glucose-1-phosphate <-> D-glucose-6-phosphate  (cytosol)
   Genes: HFBJIN_01245

5. glycogen phosphorylase (rxn10363_c0), EC 2.4.1.1
   Phosphate + branching glycogen <-> Glucose-1-phosphate + glycogen(n-1)branch  (cytosol)
   Genes: HFBJIN_01435 or HFBJIN_05040 or HFBJIN_25100

6. alpha-D-glucose 1,6-phosphomutase (rxn12204_c0), EC 5.4.2.2, 2.7.5.1
   Glucose-1-phosphate <-> beta-D-Glucose 6-phosphate  (cytosol)
   Genes: HFBJIN_01245

7. Amylomaltase (maltotriose) (rxn08126_c0), EC 2.4.1.25, 2.4.1.3
   Maltose + Amylotriose <-> D-Glucose + Maltotetraose  (cytosol)
   Genes: HFBJIN_01310 or HFBJIN_01435 or HFBJIN_05035

8. Amylomaltase (maltotetraose) (rxn08127_c0), EC 2.4.1.25, 2.4.1.3
   Maltose + Maltotetraose <-> D-Glucose + Maltopentaose  (cytosol)
   Genes: HFBJIN_01310 or HFBJIN_01435 or HFBJIN_05035

9. Amylomaltase (maltopentaose) (rxn08128_c0), EC 2.4.1.25, 2.4.1.3
   Maltose + Maltopentaose <-> D-Glucose + Maltohexaose  (cytosol)
   Genes: HFBJIN_01310 or HFBJIN_01435 or HFBJIN_05035

10. Amylomaltase (maltohexaose) (rxn08129_c0), EC 2.4.1.25, 2.4.1.3
   Maltose + Maltohexaose <-> D-Glucose + Maltoheptaose  (cytosol)
   Genes: HFBJIN_01310 or HFBJIN_01435 or HFBJIN_05035

11. D-Ribose 1,5-phosphomutase (rxn15115_c0), EC 5.4.2.7, 2.7.5.6
   Ribose 1-phosphate <-> alpha-D-Ribose 5-phosphate  (cytosol)
   Genes: HFBJIN_01245 or HFBJIN_16230

12. R06185 (rxn15594_c0), EC 2.4.1.1
   Phosphate + Dextrin -> Glucose-1-phosphate + Amylose  (cytosol)
   Genes: HFBJIN_01435 or HFBJIN_05040 or HFBJIN_25100

Genes: HFBJIN_01245, HFBJIN_16230, HFBJIN_01435, HFBJIN_05040, HFBJIN_25100, HFBJIN_01310, HFBJIN_05035